Membrane bioenergetics in an organism or community that the file does not name
Subsystem of SRR9219867.asm1 (Gibbons-Lab/2021_microbiome_course_data), a genome-scale metabolic model of an organism or community that the file does not name. It holds 5 reactions and 17 genes.
The model file names no subsystems; reactions are grouped by the subsystem or pathway that their identifiers have in BiGG, VMH, KEGG or MetaCyc, so a group may be only a fragment of its pathway.

reaction | equation | compartment | EC | gene rule | PMID
CYTB_B2: Menaquinol oxidase  71 protons | 2 H+ [cytosol] + Menaquinol 7 [cytosol] + 0.5 O2 [cytosol] -> H2O [cytosol] + 2 H+ [extracellular space] + Menaquinone 7 [cytosol] | several | - | (k141_198_13 and k141_198_14) or (k141_203_142 and k141_203_143) or (k141_131_15 and k141_131_16 and k141_203_142 and k141_225_148) | -
CYTB_B3: Menauinol oxidase  72 protons | 4 H+ [cytosol] + Menaquinol 7 [cytosol] + 0.5 O2 [cytosol] -> H2O [cytosol] + 4 H+ [extracellular space] + Menaquinone 7 [cytosol] | several | - | k141_198_12 and k141_198_13 and k141_198_14 | -
FMNRy: FMN reductase  NADPH dependent | FMN C17H19N4O9P + H+ + NADPH -> Flavin mononucleotide reduced C17H21N4O9P + NADP+ | cytosol | - | k141_203_26 | -
HEMEOS_1: Heme O synthase | Farnesyl diphosphate + H2O + Protoheme -> Heme O C49H56FeN4O5 + Diphosphate | cytosol | 2.5.1.- | k141_198_16 | -
NTR3B: Nitrate reductase | 2 H+ [cytosol] + Menaquinol 7 [cytosol] + Nitrate [cytosol] -> H2O [cytosol] + 2 H+ [extracellular space] + Menaquinone 7 [cytosol] + Nitrite [cytosol] | several | - | k141_187_28 or (k141_187_28 and k141_72_1) or (k141_118_7 and k141_40_11 and k141_40_8) or (k141_40_10 and k141_40_11 and k141_40_9) | -

Genes: k141_198_13, k141_198_14, k141_203_142, k141_203_143, k141_131_15, k141_131_16, k141_225_148, k141_198_12, k141_203_26, k141_198_16, k141_187_28, k141_72_1, k141_118_7, k141_40_11, k141_40_8, k141_40_10, k141_40_9